Phenylalanine, tyrosine and tryptophan biosynthesis in Pseudoflavonifractor capillosus ATCC 29799
Subsystem of 411467.62 (emmamglass/ProbioticsAndWomensHealth), a genome-scale metabolic model of Pseudoflavonifractor capillosus ATCC 29799. It holds 15 reactions and 17 genes.
The model file names no subsystems; reactions are grouped by the subsystem or pathway that their identifiers have in BiGG, VMH, KEGG or MetaCyc, so a group may be only a fragment of its pathway.
Identifiers like ibu:IB211_03072 are KEGG genes, often of other species, which seem to stand in for this genome's matching genes.

1. Dahpsyn-Rxn.N, EC 2.5.1.54, 4.1.2.15
   Phosphoenolpyruvate + D-Erythrose4-phosphate + H2O => Phosphate + DAHP  (cytosol)
   Genes: ibu:IB211_03072 or ibu:IB211_02602

2. 3-Dehydroquinate-Synthase-Rxn.D, EC 4.2.3.4
   DAHP => 5-Dehydroquinate + Phosphate  (cytosol)
   Genes: fpla:A4U99_01755

3. 3-DEHYDROQUINATE-DEHYDRATASE-RXN, EC 4.2.1.10
   5-Dehydroquinate <=> H2O + 3-Dehydroshikimate  (cytosol)
   Genes: fpla:A4U99_01780

4. Shikimate 5-Dehydrogenase, EC 1.1.1.25, 1.1.1.282
   NADP + Shikimate <=> 3-Dehydroshikimate + NADPH + H+  (cytosol)
   Genes: fpla:A4U99_01790

5. L-Arogenate hydro-lyase (decarboxylating), EC 4.2.1.51, 4.2.1.91
   Pretyrosine + H+ => L-Phenylalanine + H2O + CO2  (cytosol)
   Genes: fpla:A4U99_01770 or paed:G5B38_01345 or vcc:FAZ90_06410

6. Arogenate dehydrogenase, EC 1.3.1.43, 1.3.1.79
   NAD + Pretyrosine => L-Tyrosine + NADH + CO2  (cytosol)
   Genes: meso:BSQ44_23185

7. (1S,2R)-1-C-(Indol-3-Yl)Glycerol 3-Phosphate D-Glyceraldehyde-3-Phosphate-Lyase, EC 4.1.2.8, 4.2.1.20
   Indoleglycerol phosphate <=> indol + Glyceraldehyde3-phosphate  (cytosol)
   Genes: fpla:A4U99_00365

8. L-Serine hydro-lyase (adding indoleglycerol-phosphate), EC 4.2.1.122, 4.2.1.20
   L-Serine + indol => L-Tryptophan + H2O  (cytosol)
   Genes: fpla:A4U99_00365

9. ATP:shikimate 3-phosphotransferase, EC 2.7.1.71
   Shikimate + ATP <=> ADP + H+ + 3-phosphoshikimate  (cytosol)
   Genes: ibu:IB211_00130c or afn:Acfer_1606

10. 3-Phosphoshikimate 1-Carboxyvinyltransferase, EC 2.5.1.19
   3-phosphoshikimate + Phosphoenolpyruvate => 5-O--1-Carboxyvinyl-3-phosphoshikimate + Phosphate  (cytosol)
   Genes: fpla:A4U99_01760

11. Chorismate Synthase, EC 4.2.3.5
   5-O--1-Carboxyvinyl-3-phosphoshikimate => Phosphate + Chorismate  (cytosol)
   Genes: ibu:IB211_03075

12. Chorismate Mutase, EC 5.4.99.5
   Chorismate => Prephenate  (cytosol)
   Genes: fpla:A4U99_01770 or fpla:A4U99_08125

13. Prephenate Dehydratase, EC 4.2.1.51, 4.2.1.91
   Prephenate + H+ => Phenylpyruvate + H2O + CO2  (cytosol)
   Genes: fpla:A4U99_01770 or paed:G5B38_01345 or vcc:FAZ90_06410

14. Prephenate Dehydrogenase, EC 1.3.1.12
   NAD + Prephenate => p-hydroxyphenylpyruvate + NADH + CO2  (cytosol)
   Genes: meso:BSQ44_23185 or fpla:A4U99_16540

15. L-arogenate:2-oxoglutarate aminotransferase, EC 2.6.1.57, 2.6.1.78
   Oxaloacetate + Pretyrosine <=> L-Aspartate + Prephenate  (cytosol)
   Genes: mdv:C5Q96_00430

Genes: ibu:IB211_03072, ibu:IB211_02602, fpla:A4U99_01770, paed:G5B38_01345, vcc:FAZ90_06410, fpla:A4U99_08125, meso:BSQ44_23185, fpla:A4U99_16540, fpla:A4U99_00365, fpla:A4U99_01760, fpla:A4U99_01755, ibu:IB211_00130c, afn:Acfer_1606, fpla:A4U99_01790, fpla:A4U99_01780, ibu:IB211_03075, mdv:C5Q96_00430